D-Glutamine and D-glutamate metabolism in Flavobacterium psychrophilum JIP02/86
Subsystem of KBase model GCF_000064305.2, a genome-scale metabolic model of Flavobacterium psychrophilum JIP02/86. It holds 3 reactions and 3 genes.
The model file names no subsystems; reactions are grouped by the subsystem or pathway that their identifiers have in BiGG, VMH, KEGG or MetaCyc, so a group may be only a fragment of its pathway.

1. UDP-N-acetylmuramate:L-alanine ligase (ADP-forming), EC 6.3.2.8
   ATP + L-Alanine + UDP-MurNAc -> ADP + Phosphate + H+ + UDP-N-acetylmuramoyl-L-alanine  (cytosol)
   Genes: FP2056

2. UDP-N-acetylmuramoyl-L-alanine:D-glutamate ligase(ADP-forming), EC 6.3.2.9
   ATP + D-Glutamate + UDP-N-acetylmuramoyl-L-alanine -> ADP + Phosphate + H+ + UDP-N-acetylmuramoyl-L-alanyl-D-glutamate  (cytosol)
   Genes: FP2059

3. glutamate racemase, EC 5.1.1.3
   L-Glutamate <-> D-Glutamate  (cytosol)
   Genes: FP2099